One subsystem of 1350 (emmaatlls/git_repository_emma), a genome-scale metabolic model of an organism or community that the file does not name: 3 reactions and 6 genes.
The model file names no subsystems; reactions are grouped by the subsystem or pathway that their identifiers have in BiGG, VMH, KEGG or MetaCyc, so a group may be only a fragment of its pathway.

- Betaine aldehyde + H2O + NAD+ → Glycine betaine + 2 H+ + NADH in the cytosol. Betaine-aldehyde dehydrogenase (EC 1.2.1.8), encoded by PHODBB_00141 or PHODBB_01701.
- Glycine + H+ + Lipoylprotein S2X → S Aminomethyldihydrolipoylprotein CH6NS2X + CO2 in the cytosol. Glycine-cleavage complex (EC 1.4.4.2), encoded by PHODBB_01067 or PHODBB_01069 or PHODBB_01915.
- 2-Oxobutanoate + CoA + NAD+ → CO2 + NADH + Propanoyl-CoA in the cytosol. 2-Oxobutanoate dehydrogenase, cytosolic, encoded by PHODBB_02329.

Genes: PHODBB_00141, PHODBB_01701, PHODBB_01067, PHODBB_01069, PHODBB_01915, PHODBB_02329

Subsystem: Glycine, serine and threonine metabolism